One carbon pool by folate in an organism or community that the file does not name
Subsystem of model_spneumoniaeR6 (BioSystemsUM/biomeneco), a genome-scale metabolic model of an organism or community that the file does not name. It holds 13 reactions and 8 genes.

reaction | equation | compartment | EC | gene rule | PMID
5,10-Methylenetetrahydrofolate+Glycine+H2O=>Tetrahydrofolate+L-Serine | H2O + 5,10-Methylenetetrahydrofolate + Glycine → Tetrahydrofolate + L-Serine | inlasmic | 2.1.2.1 | glyA | -
Tetrahydrofolate+Formate+ATP=>ADP+Orthophosphate+10-Formyltetrahydrofolate | Formate + Tetrahydrofolate + ATP → Orthophosphate + ADP + 10-Formyltetrahydrofolate | inlasmic | 6.3.4.3 | fhs | -
10-Formyltetrahydrofolate+1-(5'-Phosphoribosyl)-5-amino-4-imidazolecarboxamide=>Tetrahydrofolate+1-(5'-Phosphoribosyl)-5-formamido-4-imidazolecarboxamide | 10-Formyltetrahydrofolate + 1-(5'-Phosphoribosyl)-5-amino-4-imidazolecarboxamide → Tetrahydrofolate + 1-(5'-Phosphoribosyl)-5-formamido-4-imidazolecarboxamide | inlasmic | 2.1.2.3 | purH | -
10-Formyltetrahydrofolate+5'-Phosphoribosylglycinamide=>Tetrahydrofolate+5'-Phosphoribosyl-N-formylglycinamide | 5'-Phosphoribosylglycinamide + 10-Formyltetrahydrofolate → Tetrahydrofolate + 5'-Phosphoribosyl-N-formylglycinamide | inlasmic | 2.1.2.2 | purN | -
5,10-Methenyltetrahydrofolate+H2O<=>10-Formyltetrahydrofolate+H+ | H2O + 5,10-Methenyltetrahydrofolate ⇌ H+ + 10-Formyltetrahydrofolate | inlasmic | 3.5.4.9 | folD | -
dUMP+5,10-Methylenetetrahydrofolate=>Dihydrofolate+dTMP | 5,10-Methylenetetrahydrofolate + dUMP → dTMP + Dihydrofolate | inlasmic | 2.1.1.45 | thyA | -
Dihydrofolate+NADPH+H+=>Tetrahydrofolate+NADP+ | H+ + Dihydrofolate + NADPH → Tetrahydrofolate + NADP+ | inlasmic | 1.5.1.3 | dfr | -
Dihydrofolate+NADH+H+=>Tetrahydrofolate+NAD+ | NADH + H+ + Dihydrofolate → Tetrahydrofolate + NAD+ | inlasmic | 1.5.1.3 | dfr | -
5,10-Methylenetetrahydrofolate+NADP+<=>5,10-Methenyltetrahydrofolate+NADPH | NADP+ + 5,10-Methylenetetrahydrofolate ⇌ 5,10-Methenyltetrahydrofolate + NADPH | inlasmic | 1.5.1.5 | fhs or folD | -
Folate+2NADH+2H+=>Tetrahydrofolate+2NAD+ | 2 NADH + Folate + 2 H+ → Tetrahydrofolate + 2 NAD+ | inlasmic | 1.5.1.3 | dfr | -
5,10-Methylenetetrahydrofolate+NADPH+H+=>5-Methyltetrahydrofolate+NADP+ | H+ + 5,10-Methylenetetrahydrofolate + NADPH → NADP+ + 5-Methyltetrahydrofolate | inlasmic | 1.5.1.20 | metF | -
5-Methyltetrahydrofolate+L-Homocysteine=>Tetrahydrofolate+L-Methionine | L-Homocysteine + 5-Methyltetrahydrofolate → Tetrahydrofolate + L-Methionine | inlasmic | 2.1.1.13 | - | -
5,10-Methylenetetrahydrofolate+NADH+H+=>5-Methyltetrahydrofolate+NAD+ | NADH + H+ + 5,10-Methylenetetrahydrofolate → 5-Methyltetrahydrofolate + NAD+ | inlasmic | 1.5.1.20 | metF | -